Glycerophospholipid metabolism in an organism or community that the file does not name
Subsystem of ModelinRefCondition_csn_c (bgoli/cbmpy-dev), a genome-scale metabolic model of an organism or community that the file does not name. It holds 24 reactions.
The model file names no subsystems; reactions are grouped by the subsystem or pathway that their identifiers have in BiGG, VMH, KEGG or MetaCyc, so a group may be only a fragment of its pathway.

- cis-hexadec-9-enoyl-[acyl-carrier protein] (n-C16_1) + Glycerol 3-phosphate => acyl carrier protein + 1-hexadec-9-enoyl-sn-glycerol 3-phosphate in the cytosol. glycerol-3-phosphate acyltransferase (C16_1) (EC 2.3.1.15), no gene assigned.
- cis-hexadec-9-enoyl-[acyl-carrier protein] (n-C16_1) + 1-hexadec-9-enoyl-sn-glycerol 3-phosphate => acyl carrier protein + 1,2-dihexadec-9-enoyl-sn-glycerol 3-phosphate in the cytosol. 1-hexadec-7-enoyl-sn-glycerol 3-phosphate O-acyltransferase (n-C16_1) (EC 2.3.1.51), no gene assigned.
- H2O + 1,2-dihexadec-9-enoyl-sn-glycerol 3-phosphate => Phosphate + 1,2-Diacyl-sn-glycerol (dihexadec-9-enoyl, n-C16_1) in the cytosol. Phosphatidate phosphatase (n-C16_1), no gene assigned.
- H+ + 1,2-dihexadec-9-enoyl-sn-glycerol 3-phosphate + CTP => Diphosphate + CDP-1,2-dihexadec-9-enoylglycerol in the cytosol. CDP-diacylglycerol synthetase (n-C16_1) (EC 2.7.7.41), no gene assigned.
- CDP-1,2-dihexadec-9-enoylglycerol + Glycerol 3-phosphate => H+ + CMP + Phosphatidylglycerophosphate (dihexadec-9-enoyl, n-C16_1) in the cytosol. Phosphatidylglycerol synthase (n-C16_1) (EC 2.7.8.5), no gene assigned.
- H2O + Phosphatidylglycerophosphate (dihexadec-9-enoyl, n-C16_1) => Phosphate + Phosphatidylglycerol (dihexadec-9-enoyl, n-C16_1) in the cytosol. phosphatidylglycerol phosphate phosphatase (n-C16_1) (EC 3.1.3.27), no gene assigned.
- Palmitoyl-ACP (n-C16_0ACP) + Glycerol 3-phosphate => acyl carrier protein + 1-hexadecanoyl-sn-glycerol 3-phosphate in the cytosol. glycerol-3-phosphate acyltransferase (C16_0) (EC 2.3.1.15), no gene assigned.
- Palmitoyl-ACP (n-C16_0ACP) + 1-hexadecanoyl-sn-glycerol 3-phosphate => acyl carrier protein + 1,2-dihexadecanoyl-sn-glycerol 3-phosphate in the cytosol. 1-hexadecanoyl-sn-glycerol 3-phosphate O-acyltransferase (n-C16_0) (EC 2.3.1.51), no gene assigned.
- H+ + 1,2-dihexadecanoyl-sn-glycerol 3-phosphate + CTP => Diphosphate + CDP-1,2-dihexadecanoylglycerol in the cytosol. CDP-diacylglycerol synthetase (n-C16_0) (EC 2.7.7.41), no gene assigned.
- CDP-1,2-dihexadecanoylglycerol + Glycerol 3-phosphate => H+ + CMP + Phosphatidylglycerophosphate (dihexadecanoyl, n-C16_0) in the cytosol. Phosphatidylglycerol synthase (n-C16_0) (EC 2.7.8.5), no gene assigned.
- H2O + Phosphatidylglycerophosphate (dihexadecanoyl, n-C16_0) => Phosphate + Phosphatidylglycerol (dihexadecanoyl, n-C16_0) in the cytosol. phosphatidylglycerol phosphate phosphatase (n-C16_0) (EC 3.1.3.27), no gene assigned.
- H2O + 1,2-dihexadecanoyl-sn-glycerol 3-phosphate => Phosphate + 1,2-Diacyl-sn-glycerol (dihexadecanoyl, n-C16_0) in the cytosol. Phosphatidate phosphatase (n-C16_0) (EC 3.1.3.4), no gene assigned.
- cis-octadec-11-enoyl-[acyl-carrier protein] (n-C18_1) + Glycerol 3-phosphate => acyl carrier protein + 1-octadec-11-enoyl-sn-glycerol 3-phosphate in the cytosol. glycerol-3-phosphate acyltransferase (C18_1) (EC 2.3.1.15), no gene assigned.
- 1-octadec-11-enoyl-sn-glycerol 3-phosphate + cis-octadec-11-enoyl-[acyl-carrier protein] (n-C18_1) => acyl carrier protein + 1,2-dioctadec-11-enoyl-sn-glycerol 3-phosphate in the cytosol. 1-octadec-7-enoyl-sn-glycerol 3-phosphate O-acyltransferase (n-C18_1) (EC 2.3.1.51), no gene assigned.
- H+ + 1,2-dioctadec-11-enoyl-sn-glycerol 3-phosphate + CTP => Diphosphate + CDP-1,2-dioctadec-11-enoylglycerol in the cytosol. CDP-diacylglycerol synthetase (n-C18_1) (EC 2.7.7.41), no gene assigned.
- CDP-1,2-dioctadec-11-enoylglycerol + Glycerol 3-phosphate => H+ + CMP + Phosphatidylglycerophosphate (dioctadec-11-enoyl, n-C18_1) in the cytosol. Phosphatidylglycerol synthase (n-C18_1) (EC 2.7.8.5), no gene assigned.
- H2O + Phosphatidylglycerophosphate (dioctadec-11-enoyl, n-C18_1) => Phosphate + Phosphatidylglycerol (dioctadec-enoyl, n-C18_1) in the cytosol. phosphatidylglycerol phosphate phosphatase (n-C18_1) (EC 3.1.3.27), no gene assigned.
- H2O + 1,2-dioctadec-11-enoyl-sn-glycerol 3-phosphate => Phosphate + 1,2-Diacyl-sn-glycerol (dioctadec-11-enoyl, n-C18_1) in the cytosol. Phosphatidate phosphatase (n-C18_1), no gene assigned.
- Octadecanoyl-ACP (n-C18_0ACP) + Glycerol 3-phosphate => acyl carrier protein + 1-octadecanoyl-sn-glycerol 3-phosphate in the cytosol. glycerol-3-phosphate acyltransferase (C18_0) (EC 2.3.1.15), no gene assigned.
- 1-octadecanoyl-sn-glycerol 3-phosphate + Octadecanoyl-ACP (n-C18_0ACP) => acyl carrier protein + 1,2-dioctadecanoyl-sn-glycerol 3-phosphate in the cytosol. 1-octadecanoyl-sn-glycerol 3-phosphate O-acyltransferase (n-C18_0) (EC 2.3.1.51), no gene assigned.
- H2O + 1,2-dioctadecanoyl-sn-glycerol 3-phosphate => Phosphate + 1,2-Diacyl-sn-glycerol (dioctadecanoyl, n-C18_0) in the cytosol. Phosphatidate phosphatase (n-C18_0), no gene assigned.
- H+ + 1,2-dioctadecanoyl-sn-glycerol 3-phosphate + CTP => Diphosphate + CDP-1,2-dioctadecanoylglycerol in the cytosol. CDP-diacylglycerol synthetase (n-C18_0) (EC 2.7.7.41), no gene assigned.
- CDP-1,2-dioctadecanoylglycerol + Glycerol 3-phosphate => H+ + CMP + Phosphatidylglycerophosphate (dioctadecanoyl, n-C18_0) in the cytosol. Phosphatidylglycerol synthase (n-C18_0) (EC 2.7.8.5), no gene assigned.
- H2O + Phosphatidylglycerophosphate (dioctadecanoyl, n-C18_0) => Phosphate + Phosphatidylglycerol (dioctadecanoyl, n-C18_0) in the cytosol. phosphatidylglycerol phosphate phosphatase (n-C18_0) (EC 3.1.3.27), no gene assigned.